Riboflavin metabolism in Clostridioides difficile 630
Subsystem of Clostridium difficile 630 (csbl/Jenior_CdifficileGENRE_2021), a genome-scale metabolic model of Clostridioides difficile 630. It holds 9 reactions and 8 genes.
The model file names no subsystems; reactions are grouped by the subsystem or pathway that their identifiers have in BiGG, VMH, KEGG or MetaCyc, so a group may be only a fragment of its pathway.

- D-Ribulose5-phosphate -> Formate + H+ + 3-4-dihydroxy-2-butanone4-phosphate in the cytosol. D-ribulose 5-phosphate formate-lyase (L-3,4-dihydroxybutan-2-one 4-phosphate-forming) (EC 4.1.99.12), encoded by 272563_._8_._peg_._1776 and 272563_._8_._peg_._1776.
- 4--1-D-Ribitylamino-5-aminouracil + 3-4-dihydroxy-2-butanone4-phosphate <-> 2 H2O + Phosphate + H+ + 6-7-Dimethyl-8--1-D-ribityllumazine in the cytosol. 5-amino-6-(D-ribitylamino)uracil butanedionetransferase (EC 2.5.1.78), encoded by 272563_._8_._peg_._1775.
- H+ + 2 6-7-Dimethyl-8--1-D-ribityllumazine -> Riboflavin + 4--1-D-Ribitylamino-5-aminouracil in the cytosol. 6,7-Dimethyl-8-(1-D-ribityl)lumazine:6,7-dimethyl-8-(1-D-ribityl)lumazine 2,3-butanediyltransferase (EC 2.5.1.9), encoded by 272563_._8_._peg_._1777.
- ATP + Riboflavin -> ADP + FMN + H+ in the cytosol. ATP:riboflavin 5'-phosphotransferase (EC 2.7.1.26), encoded by 272563_._8_._peg_._1382 and 272563_._8_._peg_._1382.
- ATP + FMN -> PPi + FAD in the cytosol. ATP:FMN adenylyltransferase (EC 2.7.7.2), encoded by 272563_._8_._peg_._1382 and 272563_._8_._peg_._1382.
- ATP + FMN -> PPi + FAD in the cytosol. FAD synthetase (EC 2.7.7.2), encoded by 272563_._8_._peg_._1382 and 272563_._8_._peg_._1382.
- 3 H2O + GTP -> PPi + Formate + 3 H+ + 2,5-Diamino-6-(5'-phosphoribosylamino)-4-pyrimidineone in the cytosol. GTP 7,8-8,9-dihydrolase (diphosphate-forming) (EC 3.5.4.25), encoded by 272563_._8_._peg_._1776.
- H2O + H+ + 2,5-Diamino-6-(5'-phosphoribosylamino)-4-pyrimidineone -> NH3 + 5-Amino-6--5-phosphoribosylaminouracil in the cytosol. 2,5-Diamino-6-hydroxy-4-(5-phosphoribosylamino)-pyrimidine 2-aminohydrolase (EC 3.5.4.26), encoded by (272563_._8_._peg_._1778 and 272563_._8_._peg_._1778) or (272563_._8_._peg_._1740 or 272563_._8_._peg_._2189 or 272563_._8_._peg_._3332).
- NADP + 5-Amino-6--5-phosphoribitylaminouracil <-> NADPH + H+ + 5-Amino-6--5-phosphoribosylaminouracil in the cytosol. 5-amino-6-(5-phosphoribitylamino)uracil:NADP+ 1'-oxidoreductase (EC 1.1.1.193), encoded by 272563_._8_._peg_._1778 or 272563_._8_._peg_._1778.